One subsystem of 12918_2018_542_MOESM2_ESM (PNNL-CompBio/Yarrowia-Modeling), a genome-scale metabolic model of Yarrowia lipolytica CLIB122: 3 reactions and 3 genes.

reaction | equation | compartment | EC | gene rule | PMID
xylose reductase | H + Nicotinamide adenine dinucleotide phosphate reduced + D_Xylose -> NADP+ + Xylitol | cytoplasm | 1.1.1.21, 1.1.1.307 | YALI0D07634g | -
xylitol dehydrogenase D xyulose forming | NAD+ + Xylitol -> H + Nicotinamide adenine dinucleotide reduced + D_Xylulose | cytoplasm | 1.1.1.14, 1.1.1.9 | YALI0E12463g | -
xylulokinase | ATP + D_Xylulose -> H + ADP + D Xylulose 5 phosphate | cytoplasm | 2.7.1.17 | YALI0F10923g | -

Subsystem: Xylose Metabolism